icosapentaenoate biosynthesis III (8-desaturase, mammals) in an organism or community that the file does not name
Subsystem of miBC2022_Adlercreutzia_murintestinalis_DSM112345-draft (thh32/MiMiC2), a genome-scale metabolic model of an organism or community that the file does not name. It holds 33 reactions and 1 gene.

reaction | equation | compartment | EC | gene rule | PMID
Butanoate:CoA ligase (AMP-forming) | ATP + CoA + Butyrate => H+ + AMP + PPi + Butyryl-CoA | cytosol | 6.2.1.3 | NODE_11_length_80567_cov_14.797304_58611_60128 | -
Palmitate:CoA ligase (AMP-forming) | ATP + CoA + Palmitate => H+ + AMP + PPi + Palmitoyl-CoA | cytosol | 6.2.1.3 | NODE_11_length_80567_cov_14.797304_58611_60128 | -
FACOAL140(ISO) | ATP + CoA + fa1 => AMP + PPi + fa1coa | cytosol | 6.2.1.3 | NODE_11_length_80567_cov_14.797304_58611_60128 | -
FACOAL150(anteiso) | ATP + CoA + fa4 => AMP + PPi + fa4coa | cytosol | 6.2.1.3 | NODE_11_length_80567_cov_14.797304_58611_60128 | -
FACOAL150(ISO) | ATP + CoA + fa3 => AMP + PPi + fa3coa | cytosol | 6.2.1.3 | NODE_11_length_80567_cov_14.797304_58611_60128 | -
FACOAL160(ISO) | ATP + CoA + fa6 => AMP + PPi + fa6coa | cytosol | 6.2.1.3 | NODE_11_length_80567_cov_14.797304_58611_60128 | -
FACOAL170(anteiso) | ATP + CoA + fa12 => AMP + PPi + fa12coa | cytosol | 6.2.1.3 | NODE_11_length_80567_cov_14.797304_58611_60128 | -
FACOAL170(ISO) | ATP + CoA + fa11 => AMP + PPi + fa11coa | cytosol | 6.2.1.3 | NODE_11_length_80567_cov_14.797304_58611_60128 | -
acyl-coenzyme A ligase | ATP + CoA + Myristic acid => H+ + AMP + PPi + Myristoyl-CoA | cytosol | 6.2.1.3 | NODE_11_length_80567_cov_14.797304_58611_60128 | -
fatty-acid-CoA ligase (decanoate transport via vectoral Co-A coupling) | ATP [cytosol] + CoA [cytosol] + H+ [extracellular space] + Decanoate [extracellular space] => 2 H+ [cytosol] + AMP [cytosol] + PPi [cytosol] + Decanoyl-CoA [cytosol] | several | 6.2.1.3 | NODE_11_length_80567_cov_14.797304_58611_60128 | -
fatty-acid-CoA ligase (dodecanoate transport via vectoral Co-A coupling) | ATP [cytosol] + CoA [cytosol] + H+ [extracellular space] + ddca [extracellular space] => 2 H+ [cytosol] + AMP [cytosol] + PPi [cytosol] + Lauroyl-CoA [cytosol] | several | 6.2.1.3 | NODE_11_length_80567_cov_14.797304_58611_60128 | -
fatty-acid-CoA ligase (tetradecanoate transport via vectoral Co-A coupling) | ATP [cytosol] + CoA [cytosol] + H+ [extracellular space] + Myristic acid [extracellular space] => 2 H+ [cytosol] + AMP [cytosol] + PPi [cytosol] + Myristoyl-CoA [cytosol] | several | 6.2.1.3 | NODE_11_length_80567_cov_14.797304_58611_60128 | -
fatty-acid-CoA ligase (tetradecenoate transport via vectoral Co-A coupling) | ATP [cytosol] + CoA [cytosol] + H+ [extracellular space] + tetradecenoate [extracellular space] => H+ [cytosol] + AMP [cytosol] + PPi [cytosol] + Tetradecenoyl-CoA [cytosol] | several | 6.2.1.3 | NODE_11_length_80567_cov_14.797304_58611_60128 | -
fatty-acid-CoA ligase (hexadecanoate transport via vectoral Co-A coupling) | ATP [cytosol] + CoA [cytosol] + H+ [extracellular space] + Palmitate [extracellular space] => 2 H+ [cytosol] + AMP [cytosol] + PPi [cytosol] + Palmitoyl-CoA [cytosol] | several | 6.2.1.3 | NODE_11_length_80567_cov_14.797304_58611_60128 | -
fatty-acid-CoA ligase (hexadecenoate transport via vectoral Co-A coupling) | ATP [cytosol] + CoA [cytosol] + H+ [extracellular space] + hexadecenoate [extracellular space] => H+ [cytosol] + AMP [cytosol] + PPi [cytosol] + Hexadecenoyl-CoA [cytosol] | several | 6.2.1.3 | NODE_11_length_80567_cov_14.797304_58611_60128 | -
fatty-acid-CoA ligase (octadecanoate transport via vectoral Co-A coupling) | ATP [cytosol] + CoA [cytosol] + H+ [extracellular space] + ocdca [extracellular space] => 2 H+ [cytosol] + AMP [cytosol] + PPi [cytosol] + strcoa [cytosol] | several | 6.2.1.3 | NODE_11_length_80567_cov_14.797304_58611_60128 | -
fatty-acid-CoA ligase (octadecenoate transport via vectoral Co-A coupling) | ATP [cytosol] + CoA [cytosol] + H+ [extracellular space] + octadecenoate [extracellular space] => H+ [cytosol] + AMP [cytosol] + PPi [cytosol] + Octadecenoyl-CoA [cytosol] | several | 6.2.1.3 | NODE_11_length_80567_cov_14.797304_58611_60128 | -
fatty-acid-CoA ligase (hexanoate transport via vectoral Co-A coupling) | ATP [cytosol] + CoA [cytosol] + H+ [extracellular space] + Hexanoate [extracellular space] => 2 H+ [cytosol] + AMP [cytosol] + PPi [cytosol] + Hexanoyl-CoA [cytosol] | several | 6.2.1.3 | NODE_11_length_80567_cov_14.797304_58611_60128 | -
fatty-acid-CoA ligase (octanoate transport via vectoral Co-A coupling) | ATP [cytosol] + CoA [cytosol] + H+ [extracellular space] + octanoate [extracellular space] => 2 H+ [cytosol] + AMP [cytosol] + PPi [cytosol] + Octanoyl-CoA [cytosol] | several | 6.2.1.3 | NODE_11_length_80567_cov_14.797304_58611_60128 | -
octanoyl-CoA ligase | ATP + CoA + octanoate => H+ + AMP + PPi + Octanoyl-CoA | cytosol | 6.2.1.3 | NODE_11_length_80567_cov_14.797304_58611_60128 | -
fatty-acid--CoA ligase (octadecynoate) | ATP + CoA + octadecynoate => AMP + PPi + Octadecynoyl-CoA | cytosol | 6.2.1.3 | NODE_11_length_80567_cov_14.797304_58611_60128 | -
acyl-coenzyme A ligase | ATP + CoA + ocdca => H+ + AMP + PPi + strcoa | cytosol | 6.2.1.3 | NODE_11_length_80567_cov_14.797304_58611_60128 | -
acyl-coenzyme A ligase | ATP + CoA + ddca => H+ + AMP + PPi + Lauroyl-CoA | cytosol | 6.2.1.3 | NODE_11_length_80567_cov_14.797304_58611_60128 | -
fatty-acid--CoA ligase (decanoate), peroxisomal | ATP + CoA + Decanoate => H+ + AMP + PPi + Decanoyl-CoA | cytosol | 6.2.1.3 | NODE_11_length_80567_cov_14.797304_58611_60128 | -
fatty-acid--CoA ligase (Iso-C16:1) | ATP + CoA + Fatty acid (Iso-C16:1) <=> H+ + AMP + PPi + Iso-C16:1 CoA | cytosol | 6.2.1.3 | NODE_11_length_80567_cov_14.797304_58611_60128 | -
fatty-acid--CoA ligase (anteiso-C17:1) | ATP + CoA + Fatty acid (Anteiso-C17:1) <=> H+ + AMP + PPi + Anteiso-C17:1 CoA | cytosol | 6.2.1.3 | NODE_11_length_80567_cov_14.797304_58611_60128 | -
fatty-acid--CoA ligase (Iso-C17:1) | ATP + CoA + Fatty acid (Iso-C17:1) <=> H+ + AMP + PPi + Iso-C17:1 CoA | cytosol | 6.2.1.3 | NODE_11_length_80567_cov_14.797304_58611_60128 | -
fatty-acid--CoA ligase (Iso-C14:0) | ATP + CoA + fa1 => AMP + PPi + Iso-C14:0 CoA | cytosol | 6.2.1.3 | NODE_11_length_80567_cov_14.797304_58611_60128 | -
fatty-acid--CoA ligase (anteiso-C15:0) | ATP + CoA + fa4 => AMP + PPi + Anteiso-C15:0 CoA | cytosol | 6.2.1.3 | NODE_11_length_80567_cov_14.797304_58611_60128 | -
fatty-acid--CoA ligase (Iso-C15:0) | ATP + CoA + fa3 => AMP + PPi + Iso-C15:0 CoA | cytosol | 6.2.1.3 | NODE_11_length_80567_cov_14.797304_58611_60128 | -
fatty-acid--CoA ligase (Iso-C16:0) | ATP + CoA + fa6 => AMP + PPi + Iso-C16:0 CoA | cytosol | 6.2.1.3 | NODE_11_length_80567_cov_14.797304_58611_60128 | -
fatty-acid--CoA ligase (Iso-C17:0) | ATP + CoA + fa11 => AMP + PPi + Iso-C17:0 CoA | cytosol | 6.2.1.3 | NODE_11_length_80567_cov_14.797304_58611_60128 | -
acyl coa transferase (c18:1(c9)) | ATP + CoA + Oleate => H+ + AMP + PPi + cis-octadec-9-enoyl-coa | cytosol | 6.2.1.3 | NODE_11_length_80567_cov_14.797304_58611_60128 | -